One subsystem of 1284663.3 (emmamglass/PATHGENN), a genome-scale metabolic model of Lactiplantibacillus plantarum ZJ316: 8 reactions and 10 genes.
The model file names no subsystems; reactions are grouped by the subsystem or pathway that their identifiers have in BiGG, VMH, KEGG or MetaCyc, so a group may be only a fragment of its pathway.
Gene identifiers with a prefix, such as bur:Bcep18194_B2855, appear to be sequence matches in KEGG and can belong to other species.

1. PYRIDOXINE-4-DEHYDROGENASE-RXN, EC 1.1.1.65
   Pyridoxol + NADP <-> Pyridoxal + NADPH + H+  (cytosol)
   Genes: bur:Bcep18194_B2855 or shi:Shel_18160 or lxl:KDY119_02754 or lpl:lp_0137 or pcay:FRD00_18030 or eda:GWR55_17120

2. Rxnbwi-11.D, EC 2.7.1.35
   ATP + Pyridoxal <-> Pyridoxal phosphate + ADP + H+  (cytosol)
   Genes: lpr:LBP_cg0655

3. 2.7.1.35 (Plastidal), EC 2.7.1.-
   ATP + Pyridoxol <-> Pyridoxine phosphate + ADP + H+  (cytosol)
   Genes: lpr:LBP_cg0655

4. 2.7.1.35 (Plastidal)
   PM + ATP <-> Pyridoxamine phosphate + ADP + H+  (cytosol)
   Genes: lpr:LBP_cg0655

5. NAD-dependent threonine 4-phosphate dehydrogenase, EC 1.1.1.262
   4-(Phosphonooxy)-threonine + NAD <-> 2-Amino-3-oxo-4-phosphonooxybutyrate + NADH + H+  (cytosol)
   Genes: rhj:HZY79_12550

6. rxn05116
   H+ + 2-Amino-3-oxo-4-phosphonooxybutyrate -> 3-Amino-2-oxopropyl phosphate + CO2  (cytosol)
   Genes: rhj:HZY79_12550

7. O-Phospho-4-hydroxy-L-threonine:2-oxoglutarate aminotransferase, EC 2.6.1.52
   4-(Phosphonooxy)-threonine + 2-Oxoglutarate <-> 2-Oxo-3-hydroxy-4-phosphobutanoate + L-Glutamate  (cytosol)
   Genes: lpl:lp_0204

8. O-Phospho-4-hydroxy-L-threonine phospho-lyase (adding water), EC 4.2.3.1
   H2O + 4-(Phosphonooxy)-threonine -> 4-Hydroxy-L-threonine + Phosphate  (cytosol)
   Genes: lpt:zj316_2644

Subsystem: Vitamin B6 metabolism